One subsystem of BiGGr 562_50948, a genome-scale metabolic model of Escherichia coli (genome 562.50948): 12 reactions and 20 genes.
The model file names no subsystems; reactions are grouped by the subsystem or pathway that their identifiers have in BiGG, VMH, KEGG or MetaCyc, so a group may be only a fragment of its pathway.

reaction | equation | compartment | EC | gene rule | PMID
Sulfate adenyltransferase | ATP(4-) + GTP(4-) + H2O + sulfate -> 5'-adenylyl sulfate(2-) + GDP(3-) + phosphate + diphosphate(3-) | cytosol | 2.7.7.4 | LGEPGJDI_01071 and LGEPGJDI_01072 | -
adenylyl-sulfate kinase | 5'-adenylyl sulfate(2-) + ATP(4-) -> ADP(3-) + hydron + 3'-phosphonato-5'-adenylyl sulfate(4-) | cytosol | 2.7.1.25 | LGEPGJDI_01073 | -
sulfite reductase (NADPH2) | 5 hydron + 3 NADPH(4-) + sulfite -> 3 H2O + hydrogen sulfide + 3 NADP(3-) | cytosol | 1.8.1.2 | LGEPGJDI_01059 and LGEPGJDI_01060 | -
cysteine synthase | O-acetyl-L-serine + hydrogen sulfide -> acetate + L-cysteine zwitterion + hydron | cytosol | 2.5.1.47, 2.5.1.65 | LGEPGJDI_01365 or LGEPGJDI_01372 | -
Cysteine Desulfhydrase | L-cysteine zwitterion + H2O -> hydrogen sulfide + ammonium + pyruvate | cytosol | 4.4.1.1, 4.4.1.28, 4.4.1.8 | LGEPGJDI_00709 or LGEPGJDI_04601 | -
cysteine transaminase irreversible | 2-oxoglutarate(2-) + L-cysteine zwitterion -> L-glutamate(1-) + 3-mercaptopyruvate | cytosol | 2.6.1.1, 2.6.1.3 | LGEPGJDI_02946 | -
3-mercaptopyruvate sulfurtransferase | hydrogen cyanide + 3-mercaptopyruvate -> hydron + pyruvate + thiocyanate | cytosol | 2.8.1.2 | LGEPGJDI_01271 | -
L-cysteine sulfinic acid desulfurase | 3-sulfinato-L-alaninate(2-) + 2 hydron -> L-alanine + sulfur dioxide | cytosol | 4.1.1.12, 4.4.1.1 | LGEPGJDI_01013 or LGEPGJDI_02209 | -
serine O-acetyltransferase | acetyl-CoA(4-) + L-serine <-> O-acetyl-L-serine + coenzyme A(4-) | cytosol | 2.3.1.30 | DOGFJJGP_00100 | -
3',5'-bisphosphate nucleotidase | H2O + adenosine 3',5'-bismonophosphate(4-) -> adenosine 5'-monophosphate(2-) + phosphate | cytosol | 3.1.3.7, 3.1.3.97 | LGEPGJDI_04044 | -
alanyl aminopeptidase (cys-gly) | L-cysteinylglycine zwitterion + H2O -> L-cysteine zwitterion + glycine | cytosol | 3.4.11.1, 3.4.11.2, 3.4.11.23 | LGEPGJDI_02942 or LGEPGJDI_04001 or LGEPGJDI_01269 or LGEPGJDI_03602 | -
D-cysteine desulfhydrase | D-cysteine zwitterion + H2O -> hydrogen sulfide + ammonium + pyruvate | cytosol | 4.4.1.15 | LGEPGJDI_01971 | -

Genes: LGEPGJDI_00709, LGEPGJDI_04601, LGEPGJDI_01071, LGEPGJDI_01072, DOGFJJGP_00100, LGEPGJDI_01365, LGEPGJDI_01372, LGEPGJDI_04044, LGEPGJDI_01059, LGEPGJDI_01060, LGEPGJDI_01073, LGEPGJDI_01271, LGEPGJDI_02942, LGEPGJDI_04001, LGEPGJDI_01269, LGEPGJDI_03602, LGEPGJDI_01013, LGEPGJDI_02209, LGEPGJDI_01971, LGEPGJDI_02946

Subsystem: Cysteine Metabolism